Valine, leucine, and isoleucine metabolism in Escherichia coli P0298942 4
Subsystem of AGORA2 Escherichia coli P0298942 4, a genome-scale metabolic model of Escherichia coli P0298942 4, version 2.01. It holds 29 reactions and 29 genes.

reaction | equation | compartment | EC | gene rule | PMID
acyl-CoA dehydrogenase (Isobutiryl-CoA) | 2 isobutyryl-CoA(4-) + O2 → 2 2-Methylprop-2-enoyl-CoA + 2 H2O | cytosol | 1.3.8.1 | ECP02989424_RS03065 | -
dihydroxy-acid dehydratase (2,3-dihydroxy-3-methylbutanoate) | (R)-2,3-Dihydroxy-3-methylbutanoate → 3-methyl-2-oxobutanoate + H2O | cytosol | 4.2.1.9 | 1125640.3.4416.peg | -
3-methyl-2-oxobutanoate synthase | 3-Carboxy-3-hydroxy-4-methylpentanoate + CoA + H+ ⇌ 3-methyl-2-oxobutanoate + Acetyl-CoA + H2O | cytosol | 2.3.3.13, 4.1.3.12 | 1125640.3.409.peg | -
Valine Transaminase | 2-Oxoglutarate + L-valine ⇌ 3-methyl-2-oxobutanoate + L-glutamate | cytosol | 2.6.1.42, 2.6.1.6 | 1125640.3.4415_18.peg | -
Valine-pyruvate aminotransferase, reversible | Pyruvate + L-valine ⇌ 3-methyl-2-oxobutanoate + L-alanine | cytosol | 2.6.1.66 | 1125640.3.4204.peg | -
Isoleucine Transaminase | 2-Oxoglutarate + L-isoleucine ⇌ 3-methyl-2-oxopentanoate + L-glutamate | cytosol | 2.6.1.42 | 1125640.3.4415_18.peg | -
2-oxoisovalerate dehydrogenase (acylating; 3-methyl-2-oxopentanoate) | 3-methyl-2-oxopentanoate + CoA + NAD+ → 2-methylbutanoyl-CoA(4-) + CO2 + NADH | cytosol | 1.2.1.25 | - | -
(S)-2-methylbutanoyl-CoA:oxygen 2,3-oxidoreductase | 2 2-methylbutanoyl-CoA(4-) + O2 → 2 2-methylcrotonoyl-CoA(4-) + 2 H2O | cytosol | 1.3.8.1 | ECP02989424_RS03065 | -
Leucine Transaminase | 2-Oxoglutarate + L-leucine ⇌ 4-methyl-2-oxopentanoate + L-glutamate | cytosol | 2.6.1.42, 2.6.1.6, 2.6.1.67 | 1125640.3.4415_18.peg | -
2-oxoisovalerate dehydrogenase (acylating; 4-methyl-2-oxopentaoate) | 4-methyl-2-oxopentanoate + CoA + NAD+ ⇌ CO2 + Isovaleryl-CoA + NADH | cytosol | 1.2.1.25 | - | -
3 hydroxyisobutyrate dehydrogenase | 3-hydroxy-2-methylpropanoate + NAD+ → 2-methyl-3-oxopropanoate + H+ + NADH | cytosol | 1.1.1.31 | ECP02989424_RS22970 or ECP02989424_RS14905 | -
(2R,3S)-3-methylmalate:NAD+ oxidoreductase | D-erythro-3-Methylmalate + NAD+ → 2-Oxobutanoate + CO2 + NADH | cytosol | - | 1125640.3.408.peg | -
(S)-2-Aceto-2-hydroxybutanoate pyruvate-lyase (carboxylating) | 2-Oxobutanoate + Hydroxy ethyl Thiamin diphosphate ⇌ (S)-2-Aceto-2-hydroxybutanoate + Thiamine diphosphate | cytosol | 2.2.1.6 | 1125640.3.413_6.peg or 1125640.3.414_7.peg or 1125640.3.4321_7.peg or 1125640.3.4322_6.peg or 1125640.3.4413_6.peg or 1125640.3.4414_7.peg | -
(S)-2-Aceto-2-hydroxybutanoate isomerase | (S)-2-Aceto-2-hydroxybutanoate ⇌ (R)-3-Hydroxy-3-methyl-2-oxopentanoate | cytosol | 1.1.1.86, 5.4.99.3 | ECP02989424_RS22590 | -
(R)-2,3-Dihydroxy-3-methylpentanoate:NADP+ oxidoreductase | (R)-2,3-Dihydroxy-3-methylpentanoate + NADP+ ⇌ (R)-3-Hydroxy-3-methyl-2-oxopentanoate + H+ + NADPH | cytosol | 1.1.1.86 | ECP02989424_RS22590 | -
ketol-acid reductoisomerase (2-Acetolactate) | (S)-2-Aceto-2-hydroxybutanoate + H+ + NADPH ⇌ (R)-2,3-Dihydroxy-3-methylpentanoate + NADP+ | cytosol | 1.1.1.86 | 1125640.3.4419.peg | -
Dihydroxy-acid dehydratase (2,3-dihydroxy-3-methylpentanoate) | (R)-2,3-Dihydroxy-3-methylpentanoate → 3-methyl-2-oxopentanoate + H2O | cytosol | 4.2.1.9 | 1125640.3.4416.peg | -
pyruvatethiamin diphosphate acetaldehydetransferase | H+ + Pyruvate + Thiamine diphosphate → CO2 + Hydroxy ethyl Thiamin diphosphate | cytosol | 2.2.1.6 | ((ECP02989424_RS22565 or ECP02989424_RS22035 or ECP02989424_RS02205) and (ECP02989424_RS02200 or ECP02989424_RS22040 or ECP02989424_RS22560)) or ECP02989424_RS02405 | -
2-Acetolactate pyruvate-lyase (carboxylating) | (S)-2-Acetolactate + Thiamine diphosphate ⇌ Hydroxy ethyl Thiamin diphosphate + Pyruvate | cytosol | 2.2.1.6 | 1125640.3.413_6.peg or 1125640.3.414_7.peg or 1125640.3.4321_7.peg or 1125640.3.4322_6.peg or 1125640.3.4413_6.peg or 1125640.3.4414_7.peg | -
Lipoamide synthase | S-Acetyldihydrolipoamide + Thiamine diphosphate → Hydroxy ethyl Thiamin diphosphate + lipoamide | cytosol | 1.2.4.1 | ECP02989424_RS02405 | -
3-isopropylmalate dehydrogenase (EC 1.1.1.85) | 3-Carboxy-2-hydroxy-4-methylpentanoate + NAD+ ⇌ 3-Carboxy-4-methyl-2-oxopentanoate + H+ + NADH | cytosol | 1.1.1.85 | 1125640.3.408.peg | -
2-Oxo-4-methyl-3-carboxypentanoate decarboxylation | 3-Carboxy-4-methyl-2-oxopentanoate + H+ → 4-methyl-2-oxopentanoate + CO2 | cytosol | 1.1.1.85 | - | -
3-isopropylmalate dehydratase | 3-Carboxy-2-hydroxy-4-methylpentanoate ⇌ 2-Isopropylmaleate + H2O | cytosol | 4.2.1.33 | 1125640.3.406_16.peg or 1125640.3.407_15.peg | -
2-isopropylmalate hydratase | 2-Isopropylmaleate + H2O ⇌ 3-Carboxy-3-hydroxy-4-methylpentanoate | cytosol | 4.2.1.33 | 1125640.3.406_16.peg or 1125640.3.407_15.peg | -
ketol-acid reductoisomerase (2,3-dihydroxy-3-methylbutanoate) | (R)-2,3-Dihydroxy-3-methylbutanoate + NADP+ ⇌ (S)-2-Acetolactate + H+ + NADPH | cytosol | 1.1.1.86 | 1125640.3.4419.peg | -
(S)-2-Acetolactate isomerase | (S)-2-Acetolactate ⇌ 2-Oxo-3-hydroxyisovalerate | cytosol | 5.4.99.3, 1.1.1.86 | 1125640.3.4419.peg | -
ketol-acid reductoisomerase (2,3-dihydroxy-3-methylbutanoate) | (R)-2,3-Dihydroxy-3-methylbutanoate + NADP+ ⇌ 2-Oxo-3-hydroxyisovalerate + H+ + NADPH | cytosol | 1.1.1.86 | 1125640.3.4419.peg | -
2-Methylacetyl-CoA thiolase | 2-methylacetoacetyl-CoA(4-) + CoA → Acetyl-CoA + Propanoyl-CoA | cytosol | 2.3.1.16 | ECP02989424_RS14910 or ECP02989424_RS14285 or ECP02989424_RS22965 | -
Methylmalonyl Coenzyme A Decarboxylase | H+ + (S)-methylmalonyl-CoA(5-) → CO2 + Propanoyl-CoA | cytosol | 4.1.1.9 | ECP02989424_RS17755 | -